Biosynthesis of ansamycins in Clostridium sticklandii (strain ATCC 12662 / DSM 519 / JCM 1433 / NCIB 10654)
Subsystem of Path2Models BMID000000140402, a genome-scale metabolic model of Clostridium sticklandii (strain ATCC 12662 / DSM 519 / JCM 1433 / NCIB 10654). It holds 1 reaction and 1 gene.
The model assigns no subsystems; reactions are grouped by the KEGG pathway of their KEGG reaction, so a group may be only a fragment of its pathway. Arrows are two-way because the pipeline did not curate directions.

reaction | equation | compartment | EC | gene rule | PMID
sedoheptulose-7-phosphate:D-glyceraldehyde-3-phosphate glycolaldehydetransferase | sedoheptulose 7-phosphate(2-) + 1-deoxy-1-imino-D-erythrose 4-phosphate <=> 3-amino-3-deoxy-D-fructose 6-phosphate + D-ribose 5-phosphate | intracellular | 2.2.1.-, 2.2.1.1 | CLOST_1766 | -